One subsystem of Gut microbiome atlas model msp_1257, a genome-scale metabolic model of [Clostridium] sp. CAG:921 (metagenomic species pangenome msp_1257): 4 reactions.
The model file names no subsystems; reactions are grouped by the subsystem or pathway that their identifiers have in BiGG, VMH, KEGG or MetaCyc, so a group may be only a fragment of its pathway.

1. D-Mannose 6-phosphate 1,6-phosphomutase, EC 5.4.2.8
   D-mannose-6-phosphate ⇌ D-Mannose1-phosphate  (cytosol)

2. GTP:alpha-D-mannose-1-phosphate guanylyltransferase, EC 2.7.7.13
   GTP + D-Mannose1-phosphate ⇌ PPi + GDP-mannose  (cytosol)

3. rxn01619, EC 4.1.2.-
   2-Dehydro-3-deoxy-L-rhamnonate ⇌ Pyruvate + L-Lactaldehyde  (cytosol)

4. D-Fructose 1-phosphate D-glyceraldehyde-3-phosphate-lyase, EC 4.1.2.13
   D-fructose-1-phosphate → Glycerone-phosphate + D-Glyceraldehyde  (cytosol)

Subsystem: Fructose and mannose metabolism